Lysine biosynthesis in an organism or community that the file does not name
Subsystem of Oleispira_sp_MAG_01_testmultiplegenomes (TheMEMOLab/SalmonMicrobialGenomeAtlas_SMGA), a genome-scale metabolic model of an organism or community that the file does not name. It holds 12 reactions and 7 genes.
The model file names no subsystems; reactions are grouped by the subsystem or pathway that their identifiers have in BiGG, VMH, KEGG or MetaCyc, so a group may be only a fragment of its pathway.

1. N Succinyl LL 2 6 diaminoheptanedioate amidohydrolase (R_rxn01973), EC 3.5.1.18
   H2O + N-Succinyl-LL-2,6-diaminoheptanedioate <=> Succinate + LL-2,6-Diaminoheptanedioate  (cytosol)
   Genes: Oleispira_sp._MAG_01__testmultiplegenomes.RAST.CDS.637

2. LL 2 6 Diaminoheptanedioate 2 epimerase (R_rxn01974), EC 5.1.1.7
   LL-2,6-Diaminoheptanedioate <=> 26dap_M  (cytosol)
   Genes: Oleispira_sp._MAG_01__testmultiplegenomes.RAST.CDS.537

3. meso 2 6 diaminoheptanedioate carboxy lyase L lysine forming (R_rxn00313), EC 4.1.1.20
   H+ + 26dap_M => CO2 + L-Lysine  (cytosol)
   Genes: Oleispira_sp._MAG_01__testmultiplegenomes.RAST.CDS.538

4. UDP N acetylmuramoyl L alanyl D glutamate L meso 2 6 diaminoheptanedioate gamma ligase ADP forming (R_rxn02011), EC 6.3.2.13
   ATP + 26dap_M + UDP-N-acetylmuramoyl-L-alanyl-D-glutamate => H+ + ADP + Phosphate + UDP-N-acetylmuramoyl-L-alanyl-D-gamma-glutamyl-meso-2,6-diaminopimelate  (cytosol)
   Genes: unknown gene

5. UDP N acetylmuramoyl L alanyl D glutamyl meso 2 6 diaminoheptanedioate D alanyl D alanine ligaseADP forming (R_rxn03164), EC 6.3.2.10, 6.3.2.15
   ATP + D-Alanyl-D-alanine + UDP-N-acetylmuramoyl-L-alanyl-D-gamma-glutamyl-meso-2,6-diaminopimelate => H+ + ADP + Phosphate + UDP-N-acetylmuramoyl-L-alanyl-D-glutamyl-meso-2,6-diaminopimeloyl-D-alanyl-D-alanine  (cytosol)
   Genes: unknown gene

6. R04336 (R_rxn03012), EC 3.5.99.-
   l2a6o => H2O + H+ + 2,3,4,5-Tetrahydrodipicolinate  (cytosol)
   Genes: unknown gene

7. 2 3 4 5 Tetrahydrodipicolinate NADP plus oxidoreductase (R_rxn02929), EC 1.3.1.26
   NADP+ + 2,3,4,5-Tetrahydrodipicolinate <=> H+ + NADPH + 2,3-Dihydrodipicolinate  (cytosol)
   Genes: Oleispira_sp._MAG_01__testmultiplegenomes.RAST.CDS.58

8. 2 3 4 5 tetrahydrodipicolinate NAD plus 4 oxidoreductase (R_rxn39451), EC 1.17.1.8
   H2O + NAD+ + 2,3,4,5-Tetrahydrodipicolinate <=> H+ + NADH + 2,3-Dihydrodipicolinate  (cytosol)
   Genes: Oleispira_sp._MAG_01__testmultiplegenomes.RAST.CDS.58

9. 2 3 4 5 tetrahydrodipicolinate NADP plus 4 oxidoreductase (R_rxn39452)
   H2O + NADP+ + 2,3,4,5-Tetrahydrodipicolinate <=> H+ + NADPH + 2,3-Dihydrodipicolinate  (cytosol)
   Genes: Oleispira_sp._MAG_01__testmultiplegenomes.RAST.CDS.58

10. L aspartate 4 semialdehyde hydro lyase adding pyruvate and cyclizing 2S 4S 4 hydroxy 2 3 4 5 tetrahydrodipicolinate forming (R_rxn40037), EC 4.3.3.7
   Pyruvate + L-Aspartate 4-semialdehyde <=> H2O + H+ + 2,3-Dihydrodipicolinate  (cytosol)
   Genes: Oleispira_sp._MAG_01__testmultiplegenomes.RAST.CDS.2765

11. Succinyl CoA 2 3 4 5 tetrahydropyridine 2 6 dicarboxylate N succinyltransferase (R_rxn03031), EC 2.3.1.117
   H2O + Succinyl-CoA + 2,3,4,5-Tetrahydrodipicolinate => CoA + N-Succinyl-2-L-amino-6-oxoheptanedioate  (cytosol)
   Genes: Oleispira_sp._MAG_01__testmultiplegenomes.RAST.CDS.1499

12. N Succinyl L 2 6 diaminoheptanedioate 2 oxoglutarate amino transferase (R_rxn03087), EC 2.6.1.17
   2-Oxoglutarate + N-Succinyl-LL-2,6-diaminoheptanedioate <=> L-Glutamate + N-Succinyl-2-L-amino-6-oxoheptanedioate  (cytosol)
   Genes: Oleispira_sp._MAG_01__testmultiplegenomes.RAST.CDS.3271

Genes: Oleispira_sp._MAG_01__testmultiplegenomes.RAST.CDS.538, Oleispira_sp._MAG_01__testmultiplegenomes.RAST.CDS.637, Oleispira_sp._MAG_01__testmultiplegenomes.RAST.CDS.537, Oleispira_sp._MAG_01__testmultiplegenomes.RAST.CDS.58, Oleispira_sp._MAG_01__testmultiplegenomes.RAST.CDS.1499, Oleispira_sp._MAG_01__testmultiplegenomes.RAST.CDS.3271, Oleispira_sp._MAG_01__testmultiplegenomes.RAST.CDS.2765